One subsystem of SRR22360818_bin.16 (ParkinsonLab/Chicken_microbiome), a genome-scale metabolic model of an organism or community that the file does not name: 4 reactions and 2 genes.

1. beta-D-glucuronoside glucuronosohydrolase, EC 3.2.1.31
   H2O + Luteolin 7-O-[beta-D-glucuronosyl-(1->2)-beta-D-glucuronide]-4'-O-beta-D- glucuronide => Glucuronate + Luteolin 7-O-beta-D-diglucuronide  (cytosol)
   Genes: k141_73116_14530_12773 or k141_9627_2278_4044

2. SN38 glucuronide glucuronosohydrolase, EC 3.2.1.31
   H2O + SN-38G => Glucuronate + SN-38  (cytosol)
   Genes: k141_73116_14530_12773 or k141_9627_2278_4044

3. beta-D-glucuronoside glucuronosohydrolase, EC 3.2.1.31
   H2O + Luteolin 7-O-[beta-D-glucuronosyl-(1->2)-beta-D-glucuronide]-4'-O-beta-D- glucuronide => Luteolin 7-O-beta-D-diglucuronide + beta-D-Glucuronic acid  (cytosol)
   Genes: k141_73116_14530_12773 or k141_9627_2278_4044

4. SN38 glucuronide glucuronosohydrolase, EC 3.2.1.31
   H2O + SN-38G => SN-38 + beta-D-Glucuronic acid  (cytosol)
   Genes: k141_73116_14530_12773 or k141_9627_2278_4044

Genes: k141_73116_14530_12773, k141_9627_2278_4044

Subsystem: beta-D-glucuronide and D-glucuronate degradation